One subsystem of Path2Models BMID000000141625, a genome-scale metabolic model of Streptococcus suis (strain 05ZYH33): 15 reactions and 24 genes.
The model assigns no subsystems; reactions are grouped by the KEGG pathway of their KEGG reaction, so a group may be only a fragment of its pathway. Arrows are two-way because the pipeline did not curate directions.

1. UDP-N-acetylmuramoyl-L-alanyl-D-glutamyl-meso-2,6-diaminoheptanedioate:D-alanyl-D-alanine ligase(ADP-forming), EC 6.3.2.10, 6.3.2.15
   H(+) + UDP-N-acetylmuramoyl-L-alanyl-D-glutamyl-6-carboxy-L-lysyl-D-alanyl-D-alanine + ADP + phosphate <=> UDP-N-acetylmuramoyl-L-alanyl-D-gamma-glutamyl-meso-2,6-diaminoheptanedioate(4-) + ATP + D-alanyl-D-alanine  (intracellular)
   Genes: SSU05_1350 or MetaCyc_GHI8_1410_MONOMER
   KEGG R04617

2. D-alanine:D-alanine ligase (ADP-forming), EC 6.3.2.4
   H(+) + D-alanyl-D-alanine + ADP + phosphate <=> 2 D-alanine zwitterion + ATP  (intracellular)
   Genes: SSU05_1352 or MetaCyc_GHI8_1412_MONOMER
   KEGG R01150

3. UDP-N-acetylmuramoyl-L-alanyl-D-glutamyl-L-lysine:alanyl-D-alanine ligase (ADP-forming), EC 6.3.2.10
   H(+) + ADP + UDP-N-acetyl-alpha-D-muramoyl-L-alanyl-gamma-D-glutamyl-L-lysyl-D-alanyl-D-alanine + phosphate <=> ATP + D-alanyl-D-alanine + UDP-N-acetylmuramoyl-L-alanyl-D-gamma-glutamyl-L-lysine(3-)  (intracellular)
   Genes: SSU05_1350
   KEGG R04573

4. UDP-N-acetylmuramoyl-L-alanyl-D-glutamate:L-lysine gamma-ligase (ADP-forming), EC 6.3.2.7
   H(+) + ADP + UDP-N-acetylmuramoyl-L-alanyl-D-gamma-glutamyl-L-lysine(3-) + phosphate <=> ATP + L-lysinium(1+) + UDP-N-acetylmuramoyl-L-alanyl-D-glutamate(4-)  (intracellular)
   Genes: SSU05_0651 or MetaCyc_GHI8_711_MONOMER
   KEGG R02786

5. UDP-N-acetylmuramoyl-L-alanyl-D-glutamate:(L)-meso-2,6-diaminoheptanedioate gamma-ligase (ADP-forming), EC 6.3.2.13
   H(+) + UDP-N-acetylmuramoyl-L-alanyl-D-gamma-glutamyl-meso-2,6-diaminoheptanedioate(4-) + ADP + phosphate <=> ATP + meso-2,6-diaminopimelic acid dizwitterion + UDP-N-acetylmuramoyl-L-alanyl-D-glutamate(4-)  (intracellular)
   Genes: SSU05_1471 or MetaCyc_GHI8_1531_MONOMER or MetaCyc_GHI8_711_MONOMER
   KEGG R02788

6. UDP-N-acetylmuramoyl-L-alanine:D-glutamate ligase(ADP-forming), EC 6.3.2.9
   H(+) + ADP + phosphate + UDP-N-acetylmuramoyl-L-alanyl-D-glutamate(4-) <=> UDP-N-acetylmuramoyl-L-alaninate(3-) + ATP + D-glutamate  (intracellular)
   Genes: SSU05_0476 or MetaCyc_GHI8_536_MONOMER
   KEGG R02783

7. UDP-N-acetylmuramate:L-alanine ligase (ADP-forming), EC 6.3.2.8
   H(+) + UDP-N-acetylmuramoyl-L-alaninate(3-) + ADP + phosphate <=> ATP + L-alanine zwitterion + UDP-N-acetyl-alpha-D-muramate  (intracellular)
   Genes: SSU05_1720 or MetaCyc_GHI8_1780_MONOMER
   KEGG R03193

8. UDP-N-acetylmuramate:NADP+ oxidoreductase, EC 1.1.1.158
   H(+) + NADH(2-) + UDP-N-acetyl-3-O-(1-carboxylatovinyl)-alpha-D-glucosamine <=> UDP-N-acetyl-alpha-D-muramate + NAD(+)  (intracellular)
   Genes: SSU05_0804
   KEGG R03191

9. UDP-N-acetylmuramate:NADP+ oxidoreductase, EC 1.1.1.158
   H(+) + UDP-N-acetyl-3-O-(1-carboxylatovinyl)-alpha-D-glucosamine + NADPH <=> NADP(+) + UDP-N-acetyl-alpha-D-muramate  (intracellular)
   Genes: SSU05_0804 or MetaCyc_GHI8_864_MONOMER
   KEGG R03192

10. undecaprenyl-diphosphate phosphohydrolase, EC 3.6.1.27
   H2O + Undecaprenyl diphosphate <=> H(+) + ditrans,octacis-undecaprenyl phosphate + phosphate  (intracellular)
   Genes: SSU05_1879 or MetaCyc_GHI8_1939_MONOMER
   KEGG R05627

11. UDPMurAc(oyl-L-Ala-D-gamma-Glu-L-Lys-D-Ala-D-Ala):undecaprenyl-phosphate phospho-N-acetylmuramoyl-pentapeptide-transferase, EC 2.7.8.13
   undecaprenyldiphosphonato-N-acetylmuramoyl-L-alanyl-D-gamma-glutamyl-L-lysyl-D-alanyl-D-alanine + UMP(2-) <=> UDP-N-acetyl-alpha-D-muramoyl-L-alanyl-gamma-D-glutamyl-L-lysyl-D-alanyl-D-alanine + ditrans,octacis-undecaprenyl phosphate  (intracellular)
   Genes: SSU05_1741
   KEGG R05629

12. UDP-N-acetylmuramoyl-L-alanyl-gamma-D-glutamyl-meso-2,6-diaminopimeloyl-D-alanyl-D-alanine:undecaprenyl-phosphate phospho-N-acetylmuramoyl-pentapeptide-transferase, EC 2.7.8.13
   UDP-N-acetylmuramoyl-L-alanyl-D-glutamyl-6-carboxy-L-lysyl-D-alanyl-D-alanine + ditrans,octacis-undecaprenyl phosphate <=> N-acetylmuramoyl-L-alanyl-D-glutamyl-meso-2,6-diaminopimelyl-D-alanyl-D-alanine-diphosphoundecaprenol + UMP(2-)  (intracellular)
   Genes: SSU05_1741 or MetaCyc_GHI8_1801_MONOMER
   KEGG R05630

13. UDP-N-acetyl-D-glucosamine:undecaprenyl-diphospho-N-acetylmuramoyl-L-alanyl-gamma-D-glutamyl-meso-2,6-diaminopimeloyl-D-alanyl-D-alanine 4-beta-N-acetylglucosaminlytransferase, EC 2.4.1.227
   H(+) + N-acetylmuramoyl-L-alanyl-D-glutamyl-meso-2,6-diaminopimelyl-D-alanyl-D-alanine-diphosphoundecaprenyl-N-acetylglucosamine + UDP <=> N-acetylmuramoyl-L-alanyl-D-glutamyl-meso-2,6-diaminopimelyl-D-alanyl-D-alanine-diphosphoundecaprenol + UDP-N-acetyl-alpha-D-glucosamine(2-)  (intracellular)
   Genes: SSU05_0477 or MetaCyc_GHI8_537_MONOMER
   KEGG R05032, R06174

14. Phosphoenolpyruvate:UDP-N-acetyl-D-glucosamine 1-carboxyvinyl-transferase, EC 2.5.1.7
   UDP-N-acetyl-alpha-D-glucosamine(2-) + phosphoenolpyruvate <=> UDP-N-acetyl-3-O-(1-carboxylatovinyl)-alpha-D-glucosamine + phosphate  (intracellular)
   Genes: SSU05_1170 or SSU05_1619 or MetaCyc_GHI8_1230_MONOMER or MetaCyc_GHI8_1679_MONOMER
   KEGG R00660

15. UDP-N-acetyl-D-glucosamine:N-acetyl-alpha-D-muramyl(oyl-L-Ala-gamma-D-Glu-L-Lys-D-Ala-D-Ala)-diphosphoundecaprenol 4-beta-N-acetylglucosaminlytransferase, EC 2.4.1.227
   H(+) + undecaprenyldiphosphonato-N-acetyl-(N-acetylglucosaminyl)muramoyl-L-alanyl-gamma-D-glutamyl-L-lysyl-D-alanyl-D-alanine + UDP <=> undecaprenyldiphosphonato-N-acetylmuramoyl-L-alanyl-D-gamma-glutamyl-L-lysyl-D-alanyl-D-alanine + UDP-N-acetyl-alpha-D-glucosamine(2-)  (intracellular)
   Genes: SSU05_0477 or MetaCyc_GHI8_537_MONOMER
   KEGG R05662, R06173

Subsystem: Peptidoglycan biosynthesis